A KEGG organism pathway
Organism: Salmonella enterica subsp. enterica serovar Paratyphi B (Prokaryotes > Bacteria > Enterobacteria > Salmonella)
Projected from a reference pathway through KEGG orthologs, so not all of it need apply to this organism.

Reaction sequence 1:
Step 1: L-Valine <=> 3-Methyl-2-oxobutanoic acid. L-Valine + 2-Oxoglutarate <=> 3-Methyl-2-oxobutanoic acid + L-Glutamate (R01214, EC 2.6.1.42). Catalysed by branched-chain amino acid aminotransferase: SPAB_04848.
Step 2: 3-Methyl-2-oxobutanoic acid => 2-Dehydropantoate. 5,10-Methylenetetrahydrofolate + 3-Methyl-2-oxobutanoic acid + H2O <=> Tetrahydrofolate + 2-Dehydropantoate (R01226, EC 2.1.2.11). Catalysed by 3-methyl-2-oxobutanoate hydroxymethyltransferase: SPAB_00225.
Step 3: 2-Dehydropantoate <=> (R)-Pantoate. (R)-Pantoate + NADP+ <=> 2-Dehydropantoate + NADPH + H+ (R02472, EC 1.1.1.169). Catalysed by 2-dehydropantoate 2-reductase: SPAB_00353, SPAB_03148.
Step 4: New starting compound: L-Aspartate => beta-Alanine. L-Aspartate <=> beta-Alanine + CO2 (R00489, EC 4.1.1.11). Catalysed by aspartate 1-decarboxylase: SPAB_00222.
Step 5: (R)-Pantoate + beta-Alanine => Pantothenate. ATP + (R)-Pantoate + beta-Alanine <=> AMP + Diphosphate + Pantothenate (R02473, EC 6.3.2.1). Catalysed by pantoate--beta-alanine ligase: SPAB_00223.

Reaction sequence 2:
Step 1: Pantothenate => D-4'-Phosphopantothenate. ATP + Pantothenate <=> ADP + D-4'-Phosphopantothenate (R03018, EC 2.7.1.33). Catalysed by type I pantothenate kinase: SPAB_05126.
Step 2: D-4'-Phosphopantothenate => (R)-4'-Phosphopantothenoyl-L-cysteine. CTP + D-4'-Phosphopantothenate + L-Cysteine <=> CMP + Diphosphate + (R)-4'-Phosphopantothenoyl-L-cysteine (R04231, EC 6.3.2.5). Catalysed by phosphopantothenoylcysteine decarboxylase / phosphopantothenate---cysteine ligase: SPAB_04628.
Step 3: (R)-4'-Phosphopantothenoyl-L-cysteine => Pantetheine 4'-phosphate. (R)-4'-Phosphopantothenoyl-L-cysteine <=> Pantetheine 4'-phosphate + CO2 (R03269, EC 4.1.1.36). Catalysed by phosphopantothenoylcysteine decarboxylase / phosphopantothenate---cysteine ligase: SPAB_04628.
Step 4: Pantetheine 4'-phosphate <=> Dephospho-CoA. ATP + Pantetheine 4'-phosphate <=> Diphosphate + Dephospho-CoA (R03035, EC 2.7.7.3). Catalysed by pantetheine-phosphate adenylyltransferase: SPAB_04624.
Step 5: Dephospho-CoA => CoA. ATP + Dephospho-CoA <=> ADP + CoA (R00130, EC 2.7.1.24). Catalysed by dephospho-CoA kinase: SPAB_00175.

Further reactions:
- Pantetheine 4'-phosphate <=> Dephospho-CoA. Dephospho-CoA + H2O <=> Pantetheine 4'-phosphate + AMP (R03036, EC 3.6.1.9). Catalysed by nucleoside triphosphate diphosphatase: SPAB_03667.
- CoA + Apo-[acyl-carrier protein] => Acyl-carrier protein + Adenosine 3',5'-bisphosphate. CoA + Apo-[acyl-carrier protein] <=> Adenosine 3',5'-bisphosphate + Acyl-carrier protein (R01625, EC 2.7.8.7, 2.7.8.-). Catalysed by holo-[acyl-carrier protein] synthase: SPAB_00349; enterobactin synthetase component D / holo-[acyl-carrier protein] synthase: SPAB_02980; 4'-phosphopantetheinyl transferase: SPAB_04449.
- Acyl-carrier protein => Pantetheine 4'-phosphate + Apo-[acyl-carrier protein]. Acyl-carrier protein + H2O <=> Pantetheine 4'-phosphate + Apo-[acyl-carrier protein] (R01623, EC 3.1.4.14). Catalysed by acyl carrier protein phosphodiesterase: SPAB_03184.
- Pyruvate => (S)-2-Acetolactate. (S)-2-Acetolactate + CO2 <=> 2 Pyruvate (R00226, EC 2.2.1.6). Catalysed by acetolactate synthase I/II/III large subunit: SPAB_00147, SPAB_04719, SPAB_04846; acetolactate synthase I/III small subunit: SPAB_00148, SPAB_04717; acetolactate synthase II small subunit: SPAB_04847.
- (S)-2-Acetolactate => (R)-2,3-Dihydroxy-3-methylbutanoate. (R)-2,3-Dihydroxy-3-methylbutanoate + NADP+ <=> (S)-2-Acetolactate + NADPH + H+ (R04439, EC 1.1.1.86). Catalysed by ketol-acid reductoisomerase: SPAB_04854.
- (R)-2,3-Dihydroxy-3-methylbutanoate => 3-Methyl-2-oxobutanoic acid. (R)-2,3-Dihydroxy-3-methylbutanoate <=> 3-Methyl-2-oxobutanoic acid + H2O (R04441, EC 4.2.1.9). Catalysed by dihydroxy-acid dehydratase: SPAB_04386, SPAB_04849.
- 5,6-Dihydrouracil <=> Uracil. 5,6-Dihydrouracil + NAD+ <=> Uracil + NADH + H+ (R00977, EC 1.3.1.1). Catalysed by dihydropyrimidine dehydrogenase (NAD+) subunit PreT: SPAB_00830; dihydropyrimidine dehydrogenase (NAD+) subunit PreA: SPAB_00829.
- Pantetheine => Pantetheine 4'-phosphate. ATP + Pantetheine <=> ADP + Pantetheine 4'-phosphate (R02971, EC 2.7.1.33). Catalysed by type I pantothenate kinase: SPAB_05126.
- N-((R)-Pantothenoyl)-L-cysteine => (R)-4'-Phosphopantothenoyl-L-cysteine. ATP + N-((R)-Pantothenoyl)-L-cysteine <=> ADP + (R)-4'-Phosphopantothenoyl-L-cysteine (R04391, EC 2.7.1.33). Catalysed by type I pantothenate kinase: SPAB_05126.

Name of this pathway: Pantothenate and CoA biosynthesis - Salmonella enterica subsp. enterica serovar Paratyphi B
KEGG pathway spq00770
Class: Metabolism > Metabolism of cofactors and vitamins

Modules complete in this genome:
- Valine/isoleucine biosynthesis, pyruvate => valine / 2-oxobutanoate => isoleucine (M00019)
- Pantothenate biosynthesis, valine/L-aspartate => pantothenate (M00119)
- Coenzyme A biosynthesis, pantothenate => CoA (M00120)
